Vitamin A metabolism in Enterococcus faecalis TX0017
Subsystem of AGORA2 Enterococcus faecalis TX0017, a genome-scale metabolic model of Enterococcus faecalis TX0017, version 2.01. It holds 4 reactions and 7 genes.

- Nicotinamide adenine dinucleotide + All-trans-Retinol ⇌ proton + Nicotinamide adenine dinucleotide - reduced + All-trans-Retinal in the cytosol. Retinol Dehydrogenase (All-Trans) (EC 1.1.1.1, 1.1.1.105), encoded by WP_002363992.1 or HMPREF9500_RS11950 or HMPREF9500_RS05585 or WP_002401114.1.
- All-trans-Retinol ⇌ 11-cis-retinol in the cytosol. Retinol Isomerase (11-Cis) (EC 5.2.1.7), encoded by WP_002362045.1.
- Palmitoyl-CoA (n-C16:0CoA) + 11-cis-retinol ⇌ 11-Cis-Retinyl-Palmitate + Coenzyme A in the cytosol. Long-Chain-Alcohol O-Fatty-Acyltransferase (EC 2.3.1.75, 2.3.1.76, 2.3.1.135), encoded by HMPREF9500_RS11705 or WP_002355836.1.
- Acyl coenzyme A + All-trans-Retinol ⇌ Retinyl Ester + Coenzyme A + proton in the cytosol. Acyl-CoA:retinol O-acyltransferase, encoded by WP_002355836.1 or HMPREF9500_RS11705.

Genes: HMPREF9500_RS11705, WP_002355836.1, WP_002363992.1, HMPREF9500_RS11950, HMPREF9500_RS05585, WP_002401114.1, WP_002362045.1